One subsystem of Lactobacillus delbrueckii subsp. delbrueckii strain KACC 13439 (Tjmoutinho/Lactobacillus), a genome-scale metabolic model of Lactobacillus delbrueckii subsp. delbrueckii: 6 reactions and 6 genes.
The model file names no subsystems; reactions are grouped by the subsystem or pathway that their identifiers have in BiGG, VMH, KEGG or MetaCyc, so a group may be only a fragment of its pathway.

1. (S)-2-Methyl-3-oxopropanoyl-CoA:pyruvate carboxyltransferase, EC 2.1.3.1
   Pyruvate + D-methylmalonyl-CoA <=> Oxaloacetate + Propionyl-CoA  (cytosol)
   Genes: 83684_._4_._peg_._924

2. Malonyl-CoA:pyruvate carboxytransferase, EC 2.1.3.1
   Pyruvate + Malonyl-CoA <=> Acetyl-CoA + Oxaloacetate  (cytosol)
   Genes: 83684_._4_._peg_._924

3. propanoyl-CoA:phosphate propanoyltransferase, EC 2.3.1.-, 2.3.1.222, 2.3.1.8
   Phosphate + Propionyl-CoA <=> CoA + Propionyl phosphate  (cytosol)
   Genes: 83684_._4_._peg_._581

4. ATP:propanoate phosphotransferase, EC 2.7.2.1, 2.7.2.15
   ATP + Propionate <=> ADP + Propionyl phosphate  (cytosol)
   Genes: 83684_._4_._peg_._618

5. 3-oxopropanoate:NADP+ oxidoreductase (CoA-malonylating), EC 1.2.1.-, 1.2.1.18, 1.2.1.75
   NADP + CoA + 3-Oxopropanoate <=> NADPH + H+ + Malonyl-CoA  (cytosol)
   Genes: 83684_._4_._peg_._1192

6. 2-Hydroxybutyrate:NAD+ oxidoreductase, EC 1.1.1.27
   NAD + 2-Hydroxybutyrate <=> NADH + H+ + 2-Oxobutyrate  (cytosol)
   Genes: 83684_._4_._peg_._108 or 83684_._4_._peg_._79

Subsystem: Propanoate metabolism